A KEGG organism pathway
Organism: Erwinia pyrifoliae Ep1/96 (Prokaryotes > Bacteria > Enterobacteria > Erwinia)
Projected from a reference pathway through KEGG orthologs, so not all of it need apply to this organism.

[Reaction sequence 1 (genes listed for only part of it)]
1) D-Glucose 1-phosphate => dTDP-glucose. dTTP + D-Glucose 1-phosphate <=> Diphosphate + dTDP-glucose (R02328, EC 2.7.7.24). Catalysed by glucose-1-phosphate thymidylyltransferase: rmlA (EpC_01900), rffH (EpC_14000).
2) dTDP-glucose => dTDP-4-oxo-6-deoxy-D-glucose. dTDP-glucose <=> dTDP-4-oxo-6-deoxy-D-glucose + H2O (R06513, EC 4.2.1.46). Catalysed by dTDP-glucose 4,6-dehydratase: rmlB (EpC_01890), rffG (EpC_13990).
3) dTDP-4-oxo-6-deoxy-D-glucose => dTDP-4-dehydro-beta-L-rhamnose. Reaction R06514. No gene is listed for this step.
4) dTDP-4-dehydro-beta-L-rhamnose => dTDP-L-rhamnose. Reaction R02777. No gene is listed for this step.

[Further reactions]
  D-Glucose 1-phosphate <=> D-Glucose 6-phosphate (R08639, EC 5.4.2.2). Catalysed by phosphoglucomutase: pgm (EpC_24560).
  1D-myo-Inositol 3-phosphate => myo-Inositol. 1D-myo-Inositol 3-phosphate + H2O <=> myo-Inositol + Orthophosphate (R01187, EC 3.1.3.25). Catalysed by myo-inositol-1(or 4)-monophosphatase: suhB (EpC_10260).
  myo-Inositol => 2,4,6/3,5-Pentahydroxycyclohexanone. myo-Inositol + NAD+ <=> 2,4,6/3,5-Pentahydroxycyclohexanone + NADH + H+ (R01183, EC 1.1.1.18). Catalysed by myo-inositol 2-dehydrogenase / D-chiro-inositol 1-dehydrogenase: iolG (EpC_34990).
  D-Glucose => D-Glucose 6-phosphate. ATP + D-Glucose <=> ADP + D-Glucose 6-phosphate (R00299, EC 2.7.1.2). Catalysed by glucokinase: glk (EpC_11620).

[Compounds on the reference map, across all species]
D-Glucose; D-Glucose 6-phosphate; D-Glucose 1-phosphate; myo-Inositol; Streptomycin; dTDP-4-dehydro-beta-L-rhamnose; 2,4,6/3,5-Pentahydroxycyclohexanone; dTDP-glucose; Streptidine 6-phosphate; Streptomycin 6-phosphate; 1-Amino-1-deoxy-scyllo-inositol; Dihydrostreptomycin 6-phosphate; 1-Amino-1-deoxy-scyllo-inositol 4-phosphate; 1-Guanidino-1-deoxy-scyllo-inositol 4-phosphate; 1D-1-Guanidino-3-amino-1,3-dideoxy-scyllo-inositol; dTDP-L-rhamnose; dTDP-L-dihydrostreptose; 1D-myo-Inositol 3-phosphate; 1-Guanidino-1-deoxy-scyllo-inositol; 1D-1-Guanidino-1-deoxy-3-dehydro-scyllo-inositol; O-(1->4)-alpha-L-Dihydrostreptosyl-streptidine 6-phosphate; NDP-N-methyl-L-glucosamine; N1-Amidinostreptamine 6-phosphate; dTDP-4-oxo-6-deoxy-D-glucose

The pathway described above: Streptomycin biosynthesis - Erwinia pyrifoliae Ep1/96
KEGG pathway epy00521
Class: Metabolism > Biosynthesis of other secondary metabolites

Streptomycin is an aminocyclitol-aminoglycoside antibiotic produced by Streptomyces griseus. Streptomycin consists of aminocyclitol (streptidine), 6-deoxyhexose (streptose), and N-methyl-L-glucosamine moieties, which are formed by independent biosynthetic pathways. All of the moieties are derived from D-glucose. The streptidine moiety is synthesized via myo-inositol, which is then oxidized at C-1 and transaminated to give scyllo-inosamine. After phosphorylation, the compound is transamidinated by arginine. The same procedure is repeated at the C-3 position. The streptose moiety is made from D-glucose via a dTDP-glucose pathway. The exact biosynthetic route for the N-methyl-L-glucosamine moiety is unknown, though the biosynthetic gene cluster have been proposed.

[Related pathways]
  Polyketide sugar unit biosynthesis
